One subsystem of 328812.0 (lanl/friendlyNets), a genome-scale metabolic model of Parabacteroides goldsteinii: 10 reactions and 9 genes.
The model file names no subsystems; reactions are grouped by the subsystem or pathway that their identifiers have in BiGG, VMH, KEGG or MetaCyc, so a group may be only a fragment of its pathway.

- NADP + 5-Methyltetrahydrofolate <=> NADPH + 5-10-Methylenetetrahydrofolate + H+ in the cytosol. 5-methyltetrahydrofolate:NADP+ oxidoreductase (EC 1.5.1.20), encoded by UBD77129.1.
- NADP + 5-10-Methylenetetrahydrofolate <=> 5-10-Methenyltetrahydrofolate + NADPH in the cytosol. 5,10-methylenetetrahydrofolate:NADP+ oxidoreductase (EC 1.5.1.5), encoded by UBD74989.1.
- H2O + 5-10-Methenyltetrahydrofolate <=> H+ + 10-Formyltetrahydrofolate in the cytosol. 5,10-Methenyltetrahydrofolate 5-hydrolase(decyclizing) (EC 3.5.4.9), encoded by UBD74989.1.
- NH3 + 5-10-Methenyltetrahydrofolate => 5-Formiminotetrahydrofolate + 2 H+ in the cytosol. 5-Formiminotetrahydrofolate ammonia-lyase (cyclizing) (EC 4.3.1.4), encoded by UBD73107.1.
- N-Formyl-GAR + 2 H+ + Tetrahydrofolate <=> GAR + H2O + 5-10-Methenyltetrahydrofolate in the cytosol. rxn03005 (EC 2.1.2.2), encoded by UBD73676.1.
- H2O + 5-10-Methenyltetrahydrofolate <=> H+ + 5-Formyltetrahydrofolate in the cytosol. S-Aminomethyldihydrolipoylprotein:(6S)-tetrahydrofolate aminomethyltransferase (ammonia-forming) (EC 2.1.2.10), encoded by UBD76797.1.
- 5-Formyltetrahydrofolate + ATP => ADP + Phosphate + 5-10-Methenyltetrahydrofolate in the cytosol. 5-Formyltetrahydrofolate cyclo-ligase (ADP-forming) (EC 6.3.3.2), encoded by UBD74977.1.
- ATP + Formate + Tetrahydrofolate => ADP + Phosphate + 10-Formyltetrahydrofolate in the cytosol. Formate:tetrahydrofolate ligase (ADP-forming) (EC 6.3.4.3), encoded by UBD76069.1.
- NADP + Tetrahydrofolate <=> NADPH + H+ + Dihydrofolate in the cytosol. 5,6,7,8-Tetrahydrofolate:NADP+ oxidoreductase (EC 1.5.1.3), encoded by UBD74708.1 or UBD72957.1.
- Dihydrofolate + NADP <=> Folate + NADPH + H+ in the cytosol. Dihydrofolate:NADP+ oxidoreductase (EC 1.5.1.3), encoded by UBD74708.1 or UBD72957.1.

Subsystem: One carbon pool by folate